Gut microbiome atlas model msp_0039, a genome-scale metabolic model of Lachnospiraceae bacterium hRUG904 / Clostridiales bacterium RUG495 / [Clostridium] sp. CAG:127 (metagenomic species pangenome msp_0039): subsystems with one or two reactions
The model file names no subsystems; reactions are grouped by the subsystem or pathway that their identifiers have in BiGG, VMH, KEGG or MetaCyc, so a group may be only a fragment of its pathway.

(aminomethyl)phosphonate degradation
- H2O + PPi → 2 Phosphate + 2 H+ in the cytosol. Pyrophosphate phosphohydrolase (EC 3.6.1.1), no gene assigned.

pyruvate fermentation to acetate and lactate I
- NAD + CoA + Pyruvate → NADH + CO2 + Acetyl-CoA in the cytosol. pyruvate:NAD+ 2-oxidoreductase (CoA-acetylating) (EC 1.2.4.1, 1.8.1.4, 2.3.1.12, 1.2.1.51), no gene assigned.

Taurine and hypotaurine metabolism
- Phosphate + Acetyl-CoA + H+ ⇌ CoA + Acetylphosphate in the cytosol. Acetyl-CoA:orthophosphate acetyltransferase (EC 2.3.1.8), no gene assigned.
- ADP + Acetylphosphate → ATP + Acetate + H+ in the cytosol. ATP:acetate phosphotransferase (EC 2.7.2.1, 2.7.2.15), no gene assigned.

superoxide radicals degradation
- 2 O2- → O2 + H2O2 in the cytosol. Superoxide:superoxide oxidoreductase (EC 1.15.1.1), no gene assigned.

glucose and glucose-1-phosphate degradation
- H2O + Glucose-1-phosphate → Phosphate + D-Glucose + H+ in the cytosol. D-Glucose-1-phosphate phosphohydrolase (EC 3.1.3.10), no gene assigned.

Synthesis and degradation of ketone bodies
- HMG-CoA ⇌ Acetyl-CoA + Acetoacetate in the cytosol. (S)-3-Hydroxy-3-methylglutaryl-CoA acetoacetate-lyase (EC 4.1.3.4), no gene assigned.
- Succinyl-CoA + Acetoacetate ⇌ Succinate + Acetoacetyl-CoA in the cytosol. Succinyl-CoA:3-oxo-acid CoA-transferase (EC 2.8.3.5), no gene assigned.

superpathway of chorismate metabolism
- H2O + GTP → Formate + H+ + 7,8-Dihydroneopterin 3'-triphosphate in the cytosol. GTP 7,8-8,9-dihydrolase (EC 3.5.4.16), no gene assigned.

S-methyl-5-thio-alpha-D-ribose 1-phosphate degradation II
- MTTL + O-Acetyl-L-homoserine → Acetate + L-Methionine + H+ in the cytosol. O-Acetyl-L-homoserine acetate-lyase (adding methanethiol) (EC 2.5.1.49, 4.2.99.10), no gene assigned.

beta-alanine biosynthesis II
- ATP + CoA + H+ + Propionate → PPi + AMP + Propionyl-CoA in the cytosol. Propanoate:CoA ligase (AMP-forming) (EC 6.2.1.17, 6.2.1.1), no gene assigned.

choline-O-sulfate degradation
- H2O + Choline sulfate → Sulfate + H+ + Choline in the cytosol. Choline sulfate sulfohydrolase (EC 3.1.6.6), no gene assigned.

Carbon fixation in photosynthetic organisms
- D-fructose-6-phosphate + Glyceraldehyde3-phosphate ⇌ D-Xylulose5-phosphate + D-Erythrose4-phosphate in the cytosol. D-Fructose 6-phosphate:D-glyceraldehyde-3-phosphate glycolaldehyde (EC 2.2.1.1), no gene assigned.
- Sedoheptulose 1,7-bisphosphate ⇌ Glycerone-phosphate + D-Erythrose4-phosphate in the cytosol. Sedoheptulose 1,7-bisphosphate D-glyceraldehyde-3-phosphate-lyase (EC 4.1.2.13), no gene assigned.

Biotin metabolism
- PPi + Biotinyl-5-AMP → ATP + H+ + BIOT in the cytosol. Biotin:CoA ligase (AMP-forming) (EC 6.2.1.11, 6.3.4.9, 6.3.4.10, 6.3.4.11, 6.3.4.15), no gene assigned.
- Biotinyl-5-AMP + Apo-[carboxylase] → AMP + Holo-[carboxylase] in the cytosol. Biotinyl-5'-AMP:apo-[carboxylase] ligase (AMP-forming) (EC 6.3.4.9, 6.3.4.10, 6.3.4.11, 6.3.4.15), no gene assigned.

Inositol phosphate metabolism
- H2O + Inositol 1-phosphate → Phosphate + H+ + L-Inositol in the cytosol. myo-Inositol 1-phosphate phosphahydrolase (EC 3.1.3.25), no gene assigned.
- H2O + Inositol 4-phosphate → Phosphate + H+ + L-Inositol in the cytosol. myo-Inositol 4-phosphate phosphahydrolase (EC 3.1.3.25), no gene assigned.

Toluene degradation
- H2O + NAD + p-Hydroxybenzaldehyde → NADH + 2 H+ + 4-Hydroxybenzoate in the cytosol. 4-hydroxybenzaldehyde:NAD+ oxidoreductase (EC 1.2.1.28, 1.2.1.64, 1.2.1.67), no gene assigned.

succinoglycan biosynthesis
- UDP-galactose + Undecaprenylphosphate ⇌ UMP + alpha-D-Galactosyl-diphosphoundecaprenol in the cytosol. UDP galactose:undecaprenyl-phosphate galactose phosphotransferase (EC 2.7.8.6), no gene assigned.

L-idonate degradation
- NADH + H+ + 5-Dehydrogluconate → NAD + GLCN in the cytosol. D-Gluconate:NAD+ 5-oxidoreductase (EC 1.1.1.69), no gene assigned.
- NADPH + H+ + 5-Dehydrogluconate → NADP + GLCN in the cytosol. D-Gluconate:NADP+ 5-oxidoreductase (EC 1.1.1.69), no gene assigned.

sedoheptulose bisphosphate bypass
- ATP + Sedoheptulose7-phosphate → ADP + Sedoheptulose 1,7-bisphosphate in the cytosol. ATP:Sedoheptulose 7-phosphate 1-phosphotransferase (EC 2.7.1.11), no gene assigned.

D-galacturonate degradation II
- H2O + NAD + D-Galacturonate → NADH + 2 H+ + D-Mucic acid in the cytosol. uronate:NAD+ 1-oxidoreductase (EC 1.1.1.203), no gene assigned.

Caprolactam degradation
- NADH + H+ + Cyclohexanone → NAD + Hexalin in the cytosol. cyclohexanol:NAD+ oxidoreductase (EC 1.1.1.90, 1.1.1.245), no gene assigned.
- H2O + 2-Oxepanone → H+ + 6-Hydroxyhexanoate in the cytosol. epsilon-Caprolactone lactonohydrolase (EC 3.1.1.17), no gene assigned.

L-lysine biosynthesis I
- Pyruvate + L-Aspartate4-semialdehyde → 2 H2O + H+ + Dihydrodipicolinate in the cytosol. L-Aspartate-4-semialdehyde hydro-lyase (adding pyruvate and (EC 4.2.1.52), no gene assigned.

L-carnitine degradation II
- NAD + Carnitine ⇌ NADH + H+ + 3-Dehydrocarnitine in the cytosol. Carnitine:NAD+ 3-oxidoreductase (EC 1.1.1.108), no gene assigned.

C5-Branched dibasic acid metabolism
- ATP + CoA + Itaconate ⇌ ADP + Phosphate + Itaconyl-CoA in the cytosol. Itaconate:CoA ligase (ADP-forming) (EC 6.2.1.5), no gene assigned.

Biosynthesis of 12-, 14- and 16-membered macrolides
- S-Adenosyl-L-methionine + Macrocin ⇌ S-Adenosyl-homocysteine + H+ + Tylosin in the cytosol. S-Adenosyl-L-methionine:macrocin 3'''-O-methyltransferase (EC 2.1.1.101), no gene assigned.

methylglyoxal degradation VI
- NADH + H+ + D-Lactaldehyde → NAD + (R)-1,2-Propanediol in the cytosol. (R)-Propane-1,2-diol:NAD+ oxidoreductase (EC 1.1.1.77), no gene assigned.

superpathway of seleno-compound metabolism
- O-Acetyl-L-serine + Selenide ⇌ Acetate + H+ + Selenocysteine in the cytosol. O3-Acetyl-L-serine acetate-lyase (adding hydrogen sulfide) (EC 2.5.1.47), no gene assigned.

Steroid hormone biosynthesis
- H2O + Estrone 3-sulfate → Sulfate + H+ + Estrone in the cytosol. Estrone 3-sulfate sulfohydrolase (EC 3.1.6.1), no gene assigned.

Steroid biosynthesis
- S-Adenosyl-L-methionine + Zymosterol → S-Adenosyl-homocysteine + H+ + Fecosterol in the cytosol. S-Adenosyl-L-methionine:zymosterol C-methyltransferase (EC 2.1.1.41), no gene assigned.
- S-Adenosyl-L-methionine + Cycloartenol → S-Adenosyl-homocysteine + H+ + 24-Methylenecycloartanol in the cytosol. rxn07312 (EC 2.1.1.41), no gene assigned.

enterobacterial common antigen biosynthesis
- 2-Oxoglutarate + dTDP-4-amino-4,6-dideoxy-D-galactose → L-Glutamate + dTDP-4-oxo-6-deoxy-D-glucose in the cytosol. dTDP-4-amino-4,6-dideoxy-D-galactose:2-oxoglutarate aminotransferase (EC 2.6.1.59, 2.6.1.33), no gene assigned.

lactose degradation II
- H2O + 3-Ketolactose → beta-D-Glucose + 3-Keto-beta-D-galactose in the cytosol. 3-Ketolactose galactohydrolase (EC 3.2.1.23), no gene assigned.

poly(ribitol phosphate) wall teichoic acid biosynthesis I (B. subtilis)
- UDP-N-acetyl-D-mannosamine + Undecaprenyl diphospho N-acetyl-glucosamine ⇌ UDP + N-Acetyl-beta-D-mannosaminyl-1,4-N-acetyl-D- glucosaminyldiphosphoundecaprenol in the cytosol. UDP-N-acetyl-D-mannosamine:N-acetyl-beta-D- (EC 2.4.1.187), no gene assigned.

acetyl-CoA fermentation to butanoate II
- NADPH + H+ + Acetoacetyl-CoA → NADP + 3-Hydroxybutanoyl-CoA in the cytosol. (S)-3-Hydroxybutanoyl-CoA:NADP+ oxidoreductase (EC 1.1.1.157), no gene assigned.

Butirosin and neomycin biosynthesis
- NADH + FMN + H+ → NAD + FMNH2 in the cytosol. FMNH2:NAD+ oxidoreductase (EC 1.5.1.29), no gene assigned.
- NADPH + FMN + H+ → NADP + FMNH2 in the cytosol. FMNH2:NADP+ oxidoreductase (EC 1.5.1.29), no gene assigned.

Xylene degradation
- H2O + 2-Hydroxy-5-methyl-cis,cis-muconic semialdehyde → Formate + H+ + 2-Hydroxy-cis-hex-2,4-dienoate in the cytosol. 2-Hydroxy-5-methyl-cis,cis-muconic-semialdehyde formylhydrolase (EC 3.7.1.9), no gene assigned.

Isoflavonoid biosynthesis
- NADPH + H+ + 2'-Hydroformononetin ⇌ NADP + Vestitone in the cytosol. vestitone:NADP+ oxidoreductase (EC 1.3.1.45), no gene assigned.

Biosynthesis of ansamycins
- ribose-5-phosphate + Aminofructose 6-phosphate → Sedoheptulose7-phosphate + Iminoerythrose 4-phosphate in the cytosol. sedoheptulose-7-phosphate:D-glyceraldehyde-3-phosphate (EC 2.2.1.1), no gene assigned.

Naphthalene degradation
- NADH + H+ + 1-Naphthaldehyde → NAD + 1-Naphthalenemethanol in the cytosol. alcohol:NAD+ oxidoreductase (EC 1.1.1.1), no gene assigned.
- NADH + H+ + 2-Naphthaldehyde → NAD + (2-Naphthyl)methanol in the cytosol. alcohol:NAD+ oxidoreductase (EC 1.1.1.1), no gene assigned.

Metabolism of xenobiotics by cytochrome P450
- NADP + 1,2-Dihydronaphthalene-1,2-diol → NADPH + H+ + 1,2-Naphthalenediol in the cytosol. 1,2-Dihydronaphthalene-1,2-diol dehydrogenase (EC 1.3.1.20), no gene assigned.

Arachidonic acid metabolism
- 2 GSH + 5(S)-HPETE → H2O + Oxidized glutathione + 5-HETE in the cytosol. Glutathione: 5-HPETE oxidoreductase (EC 1.11.1.9), no gene assigned.
- 2 GSH + 15(S)-HPETE → H2O + Oxidized glutathione + 15(S)-HETE in the cytosol. Glutathione: 15-HPETE oxidoreductase (EC 1.11.1.9), no gene assigned.

colanic acid building blocks biosynthesis
- GDP-4-dehydro-D-rhamnose ⇌ GDP-4-keto-6-L-deoxygalactose in the cytosol. rxn04865 (EC 1.1.1.271), no gene assigned.

adenosylcobalamin biosynthesis II (aerobic)
- S-Adenosyl-homocysteine + H+ + Precorrin 2 → S-Adenosyl-L-methionine + Precorrin 1 in the cytosol. S-adenosyl-L-methionine:precorrin-1 C-methyltransferase (EC 2.1.1.107), no gene assigned.
- S-Adenosyl-homocysteine + H+ + Precorrin 1 → S-Adenosyl-L-methionine + UroporphyrinogenIII in the cytosol. S-adenosyl-L-methionine:uroporphyrinogen-III C-methyltransferase (EC 2.1.1.107), no gene assigned.

glycine betaine biosynthesis IV (from glycine)
- S-Adenosyl-L-methionine + Sarcosine → S-Adenosyl-homocysteine + H+ + Dimethylglycine in the cytosol. S-adenosyl-L-methionine:sarcosine N-methyltransferase (EC 2.1.1.156, 2.1.1.157), no gene assigned.
- S-Adenosyl-homocysteine + H+ + BET → S-Adenosyl-L-methionine + Dimethylglycine in the cytosol. S-adenosyl-L-methionine:N,N-dimethylglycine N-methyltransferase (EC 2.1.1.157), no gene assigned.

Penicillin and cephalosporin biosynthesis
- H2O + O2 + Cephalosporin C → NH3 + H2O2 + 7-(5-Carboxyl-5-oxopentanyl)aminocephalosporinate in the cytosol. cephalosporin C:oxygen oxidoreductase (deaminating) (EC 1.4.3.3), no gene assigned.
- H2O + Penam → H+ + Penicilloic acid in the cytosol. Penicillin hydrolase (EC 3.5.2.6), no gene assigned.

long-chain fatty acid activation
- ATP + CoA + H+ + Myristic acid → PPi + AMP + Myristoyl-CoA in the cytosol. fatty-acid--CoA ligase (tetradecanoate) (EC 6.2.1.3), no gene assigned.

N-Glycan biosynthesis
- GDP-mannose + Dolichyl phosphate ⇌ GDP + Dolichyl phosphate D-mannose in the cytosol. GDPmannose:dolichyl-phosphate O-beta-D-mannosyltransferase (EC 2.4.1.83), no gene assigned.

S-adenosyl-L-methionine cycle I
- S-Ribosylhomocysteine → Homocysteine + 4-5-dihydroxy-2-3-pentanedione in the cytosol. S-(5-deoxy-D-ribos-5-yl)-L-homocysteine homocysteine-lyase (EC 4.4.1.21), no gene assigned.

Glycosphingolipid biosynthesis - ganglio series
- H2O + GM2 → N-Acetyl-D-chondrosamine + GM3 in the cytosol. N-Acetyl-D-galactosaminyl-(N-acetylneuraminyl)-D-galactosyl-D- (EC 3.2.1.52), no gene assigned.

arsenate detoxification I (glutaredoxin)
- S-Adenosyl-L-methionine + Methylarsonite ⇌ S-Adenosyl-homocysteine + 2 H+ + Cacodylate in the cytosol. S-adenosyl-L-methionine:methylarsonite As-methyltransferase (EC 2.1.1.137), no gene assigned.

UREA CYCLE
- 2 ATP + NH3 + H2CO3 → 2 ADP + Phosphate + H+ + Carbamoylphosphate in the cytosol. rxn07456 (EC 6.3.5.5), no gene assigned.

vancomycin resistance I
- H2O + Ala-Ala ⇌ 2 D-Alanine in the cytosol. D-Ala-D-Ala dipeptidase (EC 3.4.13.22, 3.4.17.14), no gene assigned.

Carotenoid biosynthesis
- Dehydrosqualene → 6 H+ + 4,4'-Diaponeurosporene in the cytosol. rxn07468 (EC 1.14.99.-), no gene assigned.

Ascorbate and aldarate metabolism
- L-Ascorbate + H+ + Protein N-pros-phosphohistidine → Protein histidine + L-Ascorbate 6-phosphate in the cytosol. rxn07486 (EC 2.7.1.69), no gene assigned.
- H2O + L-Galactose 1-phosphate → Phosphate + H+ + L-Galactose in the cytosol. rxn07489 (EC 3.1.3.-), no gene assigned.

superpathway of cytosolic glycolysis (plants), pyruvate dehydrogenase and TCA cycle
- NAD + CoA + 2-Oxoglutarate → NADH + CO2 + Succinyl-CoA in the cytosol. 2-Oxogluterate dehydrogenase (EC 1.2.4.2, 1.8.1.4, 2.3.1.61), no gene assigned.

superpathway of fatty acid biosynthesis II (plant)
- NADH + H+ + (2E)-Hexadecenoyl-[acp] → NAD + Palmitoyl-ACP in the cytosol. enoyl-[acyl-carrier-protein] reductase (NADH) (n-C16:0) (EC 1.3.1.9), no gene assigned.

palmitate biosynthesis I (animals and fungi)
- NADPH + H+ + (2E)-Hexadecenoyl-[acp] → NADP + Palmitoyl-ACP in the cytosol. enoyl-[acyl-carrier-protein] reductase (NADPH) (n-C16:0) (EC 1.3.1.10), no gene assigned.

superpathway of branched chain amino acid biosynthesis
- NADPH + H+ + 2-Aceto-2-hydroxybutanoate → NADP + 2,3-Dihydroxy-3-methylvalerate in the cytosol. ketol-acid reductoisomerase (2-Acetolactate) (EC 1.1.1.86), no gene assigned.

spermine and spermidine degradation I
- Acetyl-CoA + Spermidine → CoA + H+ + N1-Acetylspermidine in the cytosol. Spermidine acetyltransferase (EC 2.3.1.57), no gene assigned.

superpathway of phospholipid biosynthesis I (bacteria)
- Glycerol-3-phosphate + strcoa → CoA + 1-octadecanoyl-sn-glycerol 3-phosphate in the cytosol. stearoyl-glycerol-3-phosphate O-acyltransferase (EC 2.3.1.15), no gene assigned.

Retinol metabolism
- NADPH + H+ + Retinal → NADP + Retinol in the cytosol. retinol: NADP+ oxidoreductase (EC 1.1.1.-, 1.1.1.300), no gene assigned.

sulfide oxidation III (persulfide dioxygenase)
- H2O + O2 + S-Sulfanylglutathione → GSH + Sulfite in the cytosol. S-sulfanylglutathione:oxygen oxidoreductase (EC 1.13.11.18), no gene assigned.

ketogluconate metabolism
- NADP + L-Sorbosonate ⇌ NADPH + H+ + 2,5-diketo-D-gluconate in the cytosol. 2-dehydro-L-idonate:NADP+ 5-oxidoreductase (EC 1.1.1.274), no gene assigned.

Limonene and pinene degradation
- H2O + (4S,7R)-4-Isopropenyl-7-methyl-2-oxo-oxepanone → (3S)-6-Hydroxy-3-isopropenyl-heptanoate in the cytosol. 4-isopropenyl-7-methyloxepan-2-one lactonohydrolase (EC 3.1.1.83), no gene assigned.

ATP biosynthesis
- ADP [cytosol] + Phosphate [cytosol] + 4 H+ [extracellularC] → H2O [cytosol] + ATP [cytosol] + 3 H+ [cytosol]. ATP synthase (four protons for one ATP) (periplasm) (EC 3.6.3.14, 7.1.2.2), no gene assigned.

L-leucine degradation I
- ADP + Phosphate + Isovaleryl-CoA → ATP + CoA + Isovaleric acid in the cytosol. 4-Methyl-2-oxopentanoate:NAD+ oxidoreductase (EC 1.2.1.25), no gene assigned.